# Nucleotide excision repair - Psychrobacter sp. YP14
KEGG pathway psyy03420
Organism: Psychrobacter sp. YP14 (Prokaryotes > Bacteria > other Gammaproteobacteria > Psychrobacter)
Genes are placed on KEGG's reference pathway by orthology. The organism may not use every step.
Class: Genetic Information Processing > Replication and repair

[Genes]
mfd (DLE54_07565): transcription-repair coupling factor [K03723; EC 5.6.2.4]
uvrA (DLE54_09455): excinuclease ABC subunit A [K03701]
DLE54_07135: excinuclease ABC subunit B [K03702]
uvrC (DLE54_01065): excinuclease ABC subunit C [K03703]
DLE54_01270: ATP-dependent helicase [K03657; EC 5.6.2.4]
DLE54_09770: DNA polymerase I [K02335; EC 2.7.7.7]
ligA (DLE54_02430): DNA ligase [K01972; EC 6.5.1.2]
